One subsystem of The Consensus Genome-Scale Metabolic Model of Yeast (hongzhonglu/digital_cell_course), a genome-scale metabolic model of Saccharomyces cerevisiae S288C: 4 reactions and 3 genes.

reaction | equation | compartment | EC | gene rule | PMID
aldehyde dehydrogenase (3-aminopropanal, NAD) | 3-aminopropanal + H2O + NAD → beta-alanine + 2 H+ + NADH | cytoplasm | 1.2.1.3 | HFD1 or ALD3 or ALD2 | 12586697
beta-alanine:2-oxoglutarate aminotransferase | 2-oxoglutarate + beta-alanine ⇌ L-glutamate + 3-oxopropanoate | cytoplasm | 2.6.1.19, 2.6.1.55 | - | -
3-Oxopropanoate:NAD+ oxidoreductase (decarboxylating, CoA-acetylating) | CoA + NAD + 3-oxopropanoate → acetyl-CoA + CO2 + NADH | cytoplasm | 1.2.1.-, 1.2.1.18, 1.2.1.27 | - | -
3-Oxopropanoate:NADP+ oxidoreductase (decarboxylating, CoA-acetylating) | CoA + NADP(+) + 3-oxopropanoate → acetyl-CoA + CO2 + NADPH | cytoplasm | 1.2.1.-, 1.2.1.18 | - | -

Subsystem: Beta-alanine metabolism